Pyrimidine catabolism in Pediococcus acidilactici DSM 20284
Subsystem of AGORA 1.03 Pediococcus acidilactici DSM 20284, a genome-scale metabolic model of Pediococcus acidilactici DSM 20284. It holds 6 reactions and 4 genes.

reaction | equation | compartment | EC | gene rule | PMID
CSND: Cytosine Deaminase | cytosine + H2O + H+ → Ammonium + uracil | cytosol | 3.5.4.1 | 862514.3.peg.1861 | -
PYNP2r: Pyrimidine-Nucleoside Phosphorylase (Uracil) | phosphate + Uridine ⇌ alpha-D-Ribose 1-phosphate + uracil | cytosol | 2.4.2.2, 2.4.2.3 | 862514.3.peg.1478 | -
PYNP1r: pyrimidine nucleoside phosphorylase cytosine | cytosine + alpha-D-Ribose 1-phosphate ⇌ Cytidine + phosphate | cytosol | - | 862514.3.peg.1478 | -
DCMPDA: DCMP Deaminase | dCMP + H2O + H+ ⇌ dUMP + Ammonium | cytosol | 3.5.4.12 | 862514.3.peg.584 | -
DUTPDP: DUTP Diphosphatase | dUTP + H2O → dUMP + H+ + Diphosphate | cytosol | 3.6.1.-, 3.6.1.23, 3.6.1.9 | 862514.3.peg.936 | -
MCSNAH1r: 5-Methylcytosine aminohydrolase | 5-Methylcytosine + H2O + H+ → Ammonium + Thymine | cytosol | - | 862514.3.peg.1861 | -